A KEGG organism pathway
Organism: Acinetobacter baumannii BJAB07104 (Prokaryotes > Bacteria > other Gammaproteobacteria > Acinetobacter)
Derived from the reference map by orthology, which does not show that the pathway is active here.

Reactions:
- Long-chain acyl-CoA => Long-chain aldehyde. Long-chain aldehyde + CoA + NADP+ <=> Long-chain acyl-CoA + NADPH + H+ (R02620, EC 1.2.1.-). Catalysed by fatty acyl-CoA reductase: BJAB07104_03516.
- Long-chain acyl-CoA + Primary alcohol => Wax ester. Long-chain acyl-CoA + Long-chain alcohol <=> CoA + Wax ester (R13459, EC 2.3.1.75). Catalysed by wax synthase / diacylglycerol O-acyltransferase: BJAB07104_03110.

This pathway is Cutin, suberine and wax biosynthesis - Acinetobacter baumannii BJAB07104.
KEGG pathway abj00073
Class: Metabolism > Lipid metabolism
